One subsystem of L_lactis_NZ9000 (DriesClose/Validation-PaRMMoSaHN), a genome-scale metabolic model of an organism or community that the file does not name: 10 reactions and 9 genes.

1. glutamate racemase, EC 5.1.1.3
   L-Glutamate <-> D-Glutamate  (cytosol)
   Genes: KDHFCO_06185

2. UDP-N-acetylmuramoyl-L-alanine:D-glutamate ligase(ADP-forming), EC 6.3.2.9
   ATP + D-Glutamate + UDP-N-acetylmuramoyl-L-alanine -> Phosphate + H+ + ADP + UDP-N-acetylmuramoyl-L-alanyl-D-glutamate  (cytosol)
   Genes: KDHFCO_04770

3. UDP-N-acetylmuramoyl-L-alanyl-D-glutamate:(L)-meso-2,6-diaminoheptanedioate gamma-ligase (ADP-forming), EC 6.3.2.13
   ATP + meso-2,6-Diaminopimelate + UDP-N-acetylmuramoyl-L-alanyl-D-glutamate -> Phosphate + H+ + ADP + UDP-N-acetylmuramoyl-L-alanyl-D-gamma-glutamyl-meso-2-6-diaminopimelate  (cytosol)
   Genes: KDHFCO_10315

4. UDP-N-acetylmuramoyl-L-alanyl-D-glutamyl-meso-2,6-diaminoheptanedioate:D-alanyl-D-alanine ligase(ADP-forming), EC 6.3.2.10
   ATP + Ala-Ala + UDP-N-acetylmuramoyl-L-alanyl-D-gamma-glutamyl-meso-2-6-diaminopimelate -> Phosphate + H+ + ADP + UDP-N-acetylmuramoyl-L-alanyl-D-glutamyl-6-carboxy-L-lysyl-D-alanyl- D-alanine  (cytosol)
   Genes: KDHFCO_01910

5. Phosphoenolpyruvate:UDP-N-acetyl-D-glucosamine 1-carboxyvinyl-transferase, EC 2.5.1.7
   Phosphoenolpyruvate + UDP-N-acetylglucosamine -> Phosphate + UDP-N-acetylglucosamine enolpyruvate  (cytosol)
   Genes: KDHFCO_01735 or KDHFCO_02685

6. UDP-N-acetylmuramate:NADP+ oxidoreductase, EC 1.3.1.98, 1.1.1.158
   H+ + NADH + UDP-N-acetylglucosamine enolpyruvate -> NAD + UDP-MurNAc  (cytosol)
   Genes: KDHFCO_06970

7. UDP-N-acetylmuramate:L-alanine ligase (ADP-forming), EC 6.3.2.8
   ATP + L-Alanine + UDP-MurNAc -> Phosphate + H+ + ADP + UDP-N-acetylmuramoyl-L-alanine  (cytosol)
   Genes: KDHFCO_12020

8. UDP-N-acetylmuramate:NADP+ oxidoreductase, EC 1.3.1.98, 1.1.1.158
   H+ + NADPH + UDP-N-acetylglucosamine enolpyruvate -> NADP + UDP-MurNAc  (cytosol)
   Genes: KDHFCO_06970

9. D-AlanineD-Alanine ligase (ADP-forming), EC 6.3.2.4
   ATP + 2 D-Alanine -> Phosphate + H+ + ADP + Ala-Ala  (cytosol)
   Genes: KDHFCO_01905

10. UDP-N-acetylmuramoyl-L-alanyl-D-glutamyl-L-lysine:alanyl-D-alanine ligase (ADP-forming), EC 6.3.2.10
   ATP + Ala-Ala + UDP-N-acetylmuramoyl-L-alanyl-D-glutamyl-L-lysine -> Phosphate + H+ + ADP + UDP-N-acetylmuramoyl-L-alanyl-D-glutamyl-L-lysyl-D-alanyl-D-alanine  (cytosol)
   Genes: KDHFCO_01910

Genes: KDHFCO_06185, KDHFCO_01735, KDHFCO_02685, KDHFCO_01905, KDHFCO_04770, KDHFCO_10315, KDHFCO_06970, KDHFCO_12020, KDHFCO_01910

Subsystem: UDP-N-acetylmuramoyl-pentapeptide biosynthesis I (meso-diaminopimelate containing)